Pathway: Cobalamin transport and metabolism - Methylorubrum extorquens AM1
KEGG pathway mea04980
Organism: Methylorubrum extorquens AM1 (Prokaryotes > Bacteria > Alphaproteobacteria > Methylorubrum)
Genes are placed on KEGG's reference pathway by orthology. The organism may not use every step.
Class: Organismal Systems > Digestive system

## Interactions and regulation (reference wiring, genes placed by orthology)
- Key: -> activation, -| inhibition, => induced expression, =| repressed expression, --- binding, -+- dissociation, ..> indirect effect, -/- lost interaction, ... state change.
- meaD -> Cob(II)alamin (binding/association)
- Cobamide coenzyme -> mcmB/mcmA
- Cobamide coenzyme --- meaB
- meaB --- mcmB/mcmA

## Genes
- meaD (Mex_1p1433): cobalamin adenosyltransferase, methylmalonyl-CoA mutase cofactor biosynthesis protein [K00798; EC 2.5.1.17]
- meaB (Mex_1p0188): methylmalonyl-CoA mutase accessory protein [K07588; EC 3.6.5.-]
- mcmB (Mex_1p2390): methylmalonyl-CoA beta subunit [K01847; EC 5.4.99.2]
- mcmA (Mex_1p5251): methylmalonyl-CoA mutase, alpha subunit [K01847; EC 5.4.99.2]
- metH (Mex_1p1494): B12-dependent homocysteine-N5-methyltetrahydrofolate transmethylase [K00548; EC 2.1.1.13]
